861.4 (emmamglass/ProbioticsAndWomensHealth): Butanoate metabolism
Organism: Fusobacterium ulcerans
6 reactions and 8 genes.
The model file names no subsystems; reactions are grouped by the subsystem or pathway that their identifiers have in BiGG, VMH, KEGG or MetaCyc, so a group may be only a fragment of its pathway.
The model names genes by KEGG entries, such as ful:C4N20_13825. These are probably homologs, not this organism's own genes.

1. rxn02527, EC 1.1.1.-
   Butanal + NADH + H+ <-> n-Butanol + NAD  (cytosol)
   Genes: ful:C4N20_13825 or salq:SYNTR_1647

2. ENZRXN-201-RXN, EC 1.1.1.-
   NADPH + H+ + Butanal <-> NADP + n-Butanol  (cytosol)
   Genes: ful:C4N20_13825 or salq:SYNTR_1647

3. Butanoyl-Coa:Phosphate Butanoyltransferase, EC 2.3.1.19
   Phosphate + Butyryl-CoA <-> Butanoylphosphate + CoA  (cytosol)
   Genes: ddf:DEFDS_1240

4. Vinylacetyl-CoA delta3-delta2-isomerase, EC 5.3.3.3
   3-Butenoyl-CoA <-> Crotonyl-CoA  (cytosol)
   Genes: ful:C4N20_16050

5. Butanoyl-CoA:acetate CoA-transferase, EC 2.8.3.8
   Acetate + Butyryl-CoA <-> Butyrate + Acetyl-CoA  (cytosol)
   Genes: ful:C4N20_03645 or fva:FV113G1_05330

6. RXN-8889, EC 2.8.3.-
   4-Hydroxybutanoate + Acetyl-CoA <-> 4-Hydroxybutyryl-CoA + Acetate  (cytosol)
   Genes: arf:AR1Y2_2846 or ful:C4N20_16040

Genes: ful:C4N20_03645, fva:FV113G1_05330, ful:C4N20_13825, salq:SYNTR_1647, ddf:DEFDS_1240, ful:C4N20_16050, arf:AR1Y2_2846, ful:C4N20_16040